lgmncmodiMM904_NADcorrected_1127_MTHFDi (tlawrence3/Tasmanian-Devil): Phospholipid Metabolism
Organism: Saccharomyces cerevisiae S288C
3 reactions and 2 genes.
The model file names no subsystems; reactions are grouped by the subsystem or pathway that their identifiers have in BiGG, VMH, KEGG or MetaCyc, so a group may be only a fragment of its pathway.

1. Phospholipase D  yeast specific
   Phosphatidylcholine yeast specific → Choline + Phosphatidate yeast specific  (cytosol)
   Genes: SPO14

2. 5 diphosphoinositol 1 2 3 4 6 pentakisphosphate synthase, EC 2.7.4.21
   myo Inositol hexakisphosphate → 5 Diphosphoinositol pentakisphosphate  (cytosol)
   Genes: KCS1

3. Diphosphoinositol 1 3 4 6 tetrakisphosphate synthase
   1D myo Inositol 1 3 4 5 6 pentakisphosphate → Diphosphoinositol_tetrakisphosphate  (cytosol)
   Genes: KCS1

Genes: SPO14, KCS1